Glycerophospholipid metabolism in Psychrobacter cryohalolentis
Subsystem of Psychrobacter_cryohalolentis_S24_bc20_testmultiplegenomes (TheMEMOLab/SalmonMicrobialGenomeAtlas_SMGA), a genome-scale metabolic model of Psychrobacter cryohalolentis. It holds 5 reactions and 4 genes.
The model file names no subsystems; reactions are grouped by the subsystem or pathway that their identifiers have in BiGG, VMH, KEGG or MetaCyc, so a group may be only a fragment of its pathway.

1. sn Glycero 3 phosphocholine glycerophosphohydrolase (R_rxn00758), EC 3.1.4.2, 3.1.4.46
   H2O + Sn-Glycero-3-phosphocholine => H+ + Glycerol 3-phosphate + Choline  (cytosol)
   Genes: Psychrobacter_cryohalolentis_S24_bc20__testmultiplegenomes.RAST.CDS.1117 or Psychrobacter_cryohalolentis_S24_bc20__testmultiplegenomes.RAST.CDS.1774

2. sn Glycerol 3 phosphate NAD plus 2 oxidoreductase (R_rxn00611), EC 1.1.1.8, 1.1.1.94
   NAD+ + Glycerol 3-phosphate <=> H+ + NADH + Dihydroxyacetone phosphate  (cytosol)
   Genes: Psychrobacter_cryohalolentis_S24_bc20__testmultiplegenomes.RAST.CDS.1215

3. sn Glycerol 3 phosphate NADP plus 2 oxidoreductase (R_rxn00612), EC 1.1.1.94
   NADP+ + Glycerol 3-phosphate <=> H+ + NADPH + Dihydroxyacetone phosphate  (cytosol)
   Genes: Psychrobacter_cryohalolentis_S24_bc20__testmultiplegenomes.RAST.CDS.1215

4. sn Glycerol 3 phosphate acceptor 2 oxidoreductase (R_rxn00616), EC 1.1.5.3, 1.1.99.5
   H+ + FAD + Glycerol 3-phosphate <=> FADH2 + Dihydroxyacetone phosphate  (cytosol)
   Genes: Psychrobacter_cryohalolentis_S24_bc20__testmultiplegenomes.RAST.CDS.14

5. sn Glycero 3 phosphoethanolamine glycerophosphohydrolase (R_rxn01073), EC 3.1.4.2, 3.1.4.46
   H2O + Sn-Glycero-3-phosphoethanolamine => H+ + Glycerol 3-phosphate + Ethanolamine  (cytosol)
   Genes: Psychrobacter_cryohalolentis_S24_bc20__testmultiplegenomes.RAST.CDS.1117 or Psychrobacter_cryohalolentis_S24_bc20__testmultiplegenomes.RAST.CDS.1774